One subsystem of Path2Models BMID000000140558, a genome-scale metabolic model of Thermomicrobium roseum (strain ATCC 27502 / DSM 5159 / P-2): 10 reactions and 9 genes.
The model assigns no subsystems; reactions are grouped by the KEGG pathway of their KEGG reaction, so a group may be only a fragment of its pathway. Arrows are two-way because the pipeline did not curate directions.

1. 5,10-Methylenetetrahydrofolate:glycine hydroxymethyltransferase, EC 2.1.2.1
   (6R)-5,10-methylenetetrahydrofolate + H2O + glycine <-> L-serine + (6S)-5,6,7,8-tetrahydrofolate  (intracellular)
   Genes: trd_0755 or trd_0751 or MetaCyc_GI0S_748_MONOMER
   KEGG R00945

2. (5-Glutamyl)-peptide:amino-acid 5-glutamyltransferase, EC 2.3.2.2
   H2O + gamma-Glutamyl-beta-cyanoalanine <-> H(+) + 3-cyano-L-alaninate + L-glutamate  (intracellular)
   Genes: trd_0604 or trd_1331
   KEGG R03970

3. gamma-Glutamyl-beta-aminopropiononitrile amidohydrolase, EC 2.3.2.2
   H2O + gamma-glutamyl-beta-aminopropiononitrile <-> β-aminopropionitrile + L-glutamate  (intracellular)
   Genes: trd_0604 or trd_1331
   KEGG R03971

4. RXN-5341.c, EC 3.2.1.21
   H2O + linamarin <-> beta-D-glucose + 2-hydroxy-2-methylpropanenitrile  (intracellular)
   Genes: trd_1758 or MetaCyc_GI0S_1745_MONOMER
   KEGG R10040

5. RXN-9674.c, EC 3.2.1.21
   beta-D-glucose + (2R)-2-hydroxy-2-methylbutanenitrile <-> lotaustralin + H2O  (intracellular)
   Genes: trd_1758 or MetaCyc_GI0S_1745_MONOMER
   KEGG R10039

6. RXN-9588.c, EC 3.2.1.-, 3.2.1.21
   H2O + dhurrin <-> beta-D-glucose + (S)-4-hydroxymandelonitrile  (intracellular)
   Genes: trd_1758
   KEGG R10035

7. amygdalin beta-glucosidase, EC 3.2.1.117, 3.2.1.21
   H2O + (R)-amygdalin <-> (R)-prunasin + D-glucopyranose  (intracellular)
   Genes: trd_1758
   KEGG R02985

8. (R)-Prunasin beta-D-glucohydrolase, EC 3.2.1.118, 3.2.1.21
   H2O + (R)-prunasin <-> mandelonitrile + D-glucopyranose  (intracellular)
   Genes: trd_1758
   KEGG R02558

9. Formamide amidohydrolase, EC 3.5.1.49
   formamide + H2O <-> NH4(+) + formate  (intracellular)
   Genes: trd_A0546 or MetaCyc_GI0S_2514_MONOMER
   KEGG R00524

10. L-Asparagine amidohydrolase, EC 3.5.1.1, 3.5.1.38, 3.5.5.4
   NH4(+) + L-aspartate(1-) <-> L-asparagine zwitterion + H2O  (intracellular)
   KEGG R00485

Subsystem: Cyanoamino acid metabolism